Transport, extracellular in Staphylococcus aureus M1229 (part 2 of 2)
Subsystem of AGORA2 Staphylococcus aureus M1229, a genome-scale metabolic model of Staphylococcus aureus M1229, version 2.01. It holds 184 reactions and 148 genes.

reaction | equation | compartment | EC | gene rule | PMID
GLYPHEabc: Glycyl-L-phenylalanine transport via ABC system | ATP [cytosol] + Glycylphenylalanine [extracellular space] + Water [cytosol] => ADP [cytosol] + Glycylphenylalanine [cytosol] + proton [cytosol] + hydrogenphosphate [cytosol] | several | - | (U7A_RS04410 or U7A_RS04390) or (U7A_RS04420 or U7A_RS04380) or (U7A_RS04405 or U7A_RS04385) or U7A_RS11815 or (U7A_RS04395 or U7A_RS14140 or U7A_RS04400) | -
GLYPROabc: Glycyl-L-proline transport via ABC system | ATP [cytosol] + Glycylproline [extracellular space] + Water [cytosol] => ADP [cytosol] + Glycylproline [cytosol] + proton [cytosol] + hydrogenphosphate [cytosol] | several | - | (U7A_RS04410 or U7A_RS04390) or (U7A_RS04380 or U7A_RS04420) or (U7A_RS04405 or U7A_RS04385) or U7A_RS11815 or (U7A_RS04400 or U7A_RS14140 or U7A_RS04395) | -
GLYTYRabc: Glycyl-L-tyrosine transport via ABC system | ATP [cytosol] + Glycyl-L-tyrosine [extracellular space] + Water [cytosol] => ADP [cytosol] + Glycyl-L-tyrosine [cytosol] + proton [cytosol] + hydrogenphosphate [cytosol] | several | - | (U7A_RS04410 or U7A_RS04390) or (U7A_RS04380 or U7A_RS04420) or (U7A_RS04405 or U7A_RS04385) or U7A_RS11815 or (U7A_RS04395 or U7A_RS14140 or U7A_RS04400) | -
GLYt2r: Glycine Reversible Transport via Proton Symport | Glycine [extracellular space] + proton [extracellular space] <=> Glycine [cytosol] + proton [cytosol] | several | - | 1158478.3.1531_7.peg or 1158478.3.787_7.peg | -
H2Ot: H2O Transport via Diffusion | Water [extracellular space] <=> Water [cytosol] | several | - | - | -
H2St: h2s transport (diffusion) | Hydrogen sulfide [extracellular space] <=> Hydrogen sulfide [cytosol] | several | - | - | -
HEMEti: Heme transport via ABC system | ATP [cytosol] + Water [cytosol] + Protoheme [extracellular space] => ADP [cytosol] + proton [cytosol] + Protoheme [cytosol] + hydrogenphosphate [cytosol] | several | 3.6.3.41 | (U7A_RS04625 or U7A_RS10415 or U7A_RS13545) and U7A_RS10410 and U7A_RS10405 | -
HG2abc: Mercury (Hg+2) ABC transporter | ATP [cytosol] + Water [cytosol] + Hg2+ [cytosol] => ADP [cytosol] + proton [cytosol] + Hg2+ [extracellular space] + hydrogenphosphate [cytosol] | several | - | U7A_RS12255 | -
HISCAT1: Transport of L-Histidine by Y+ Transporter | L-histidine [cytosol] <=> L-histidine [extracellular space] | several | - | 1158478.3.1409_16.peg | -
ILEt2r: L-isoleucine reversible transport via proton symport | proton [extracellular space] + L-isoleucine [extracellular space] <=> proton [cytosol] + L-isoleucine [cytosol] | several | - | U7A_RS06465 or U7A_RS14480 or U7A_RS13895 | -
ILEt4: Transport of L-Isoleucine  via Sodium Symport | L-isoleucine [extracellular space] + Sodium [extracellular space] => L-isoleucine [cytosol] + Sodium [cytosol] | several | - | 1158478.3.501_27.peg | -
INSt2: Inosine Transport in via Proton Symport, Reversible | proton [extracellular space] + Inosine [extracellular space] <=> proton [cytosol] + Inosine [cytosol] | several | - | U7A_RS15470 | -
LACpts: Lactose transport via PEP:Pyr PTS | Lactose [extracellular space] + Phosphoenolpyruvate [cytosol] => Lactose 6-phosphate [cytosol] + Pyruvate [cytosol] | several | 2.8.3.1 | U7A_RS10480 or U7A_RS10485 or U7A_RS10480 | -
LEUt2r: L-leucine reversible transport via proton symport | proton [extracellular space] + L-leucine [extracellular space] <=> proton [cytosol] + L-leucine [cytosol] | several | - | U7A_RS14480 or U7A_RS06465 or U7A_RS13895 | -
LEUt4: Transport of L-Leucine via Sodium Symport | L-leucine [extracellular space] + Sodium [extracellular space] => L-leucine [cytosol] + Sodium [cytosol] | several | - | 1158478.3.501_27.peg | -
LYSt3: L-lysine transport out via proton antiport (cytoplasm to extracellular) | proton [extracellular space] + L-lysine [cytosol] => proton [cytosol] + L-lysine [extracellular space] | several | - | U7A_RS16845 | -
L_LACt2r: L-Lactate Reversible Transport via Proton Symport | proton [extracellular space] + L-lactate [extracellular space] <=> proton [cytosol] + L-lactate [cytosol] | several | - | U7A_RS13525 or U7A_RS11325 | -
MALNAt: na1[c]/malate symporter | L-malate [extracellular space] + Sodium [extracellular space] <=> L-malate [cytosol] + Sodium [cytosol] | several | - | U7A_RS12935 | -
MALt2r: L-malate reversible transport via proton symport | proton [extracellular space] + L-malate [extracellular space] <=> proton [cytosol] + L-malate [cytosol] | several | - | U7A_RS12935 | -
MALTHXabc: maltohexaose transport via ABC system | ATP [cytosol] + Water [cytosol] + Maltohexaose [extracellular space] => ADP [cytosol] + proton [cytosol] + Maltohexaose [cytosol] + hydrogenphosphate [cytosol] | several | - | U7A_RS14035 or U7A_RS14040 or U7A_RS14025 or U7A_RS14030 | -
MALTTRabc: Maltotriose transport via ABC system | ATP [cytosol] + Water [cytosol] + maltotriose [extracellular space] => ADP [cytosol] + proton [cytosol] + maltotriose [cytosol] + hydrogenphosphate [cytosol] | several | 3.6.3 | U7A_RS14040 and U7A_RS14035 and U7A_RS14025 and U7A_RS14030 | -
MALTabc: maltose transport via ABC system | ATP [cytosol] + Water [cytosol] + Maltose [extracellular space] => ADP [cytosol] + proton [cytosol] + Maltose [cytosol] + hydrogenphosphate [cytosol] | several | 3.6.3.19 | U7A_RS14025 or U7A_RS14025 or (U7A_RS14030 and U7A_RS14035 and U7A_RS14040) | -
MALTpts: maltose transport via PEP:Pyr PTS | Maltose [extracellular space] + Phosphoenolpyruvate [cytosol] => Maltose 6-phosphate [cytosol] + Pyruvate [cytosol] | several | - | U7A_RS14165 and U7A_RS04855 and U7A_RS14165 and unknown gene | -
MAN6Pt6_2: Mannose-6-phosphate transport via phosphate antiport | D-Mannose 6-phosphate [extracellular space] + 2 hydrogenphosphate [cytosol] => D-Mannose 6-phosphate [cytosol] + 2 hydrogenphosphate [extracellular space] | several | - | U7A_RS14065 | -
MANabc: mannose transport via ABC transporter | ATP [cytosol] + Water [cytosol] + D-Mannose [extracellular space] => ADP [cytosol] + proton [cytosol] + D-Mannose [cytosol] + hydrogenphosphate [cytosol] | several | - | - | -
MANpts: D-mannose transport via PEP:Pyr PTS | D-Mannose [extracellular space] + Phosphoenolpyruvate [cytosol] => D-Mannose 6-phosphate [cytosol] + Pyruvate [cytosol] | several | - | U7A_RS12675 and U7A_RS12675 and U7A_RS04855 and U7A_RS12675 and unknown gene | -
METALAabc: L-methionyl-L-alanine transport via ABC system | ATP [cytosol] + Water [cytosol] + L-methionyl-L-alanine [extracellular space] => ADP [cytosol] + proton [cytosol] + L-methionyl-L-alanine [cytosol] + hydrogenphosphate [cytosol] | several | - | (U7A_RS04390 or U7A_RS04410) or (U7A_RS04420 or U7A_RS04380) or (U7A_RS04385 or U7A_RS04405) or U7A_RS11815 or (U7A_RS04400 or U7A_RS14140 or U7A_RS04395) | -
METDabc: D-methionine transport via ABC system | ATP [cytosol] + Water [cytosol] + D-Methionine [extracellular space] => ADP [cytosol] + proton [cytosol] + D-Methionine [cytosol] + hydrogenphosphate [cytosol] | several | - | (U7A_RS16910 or U7A_RS15115) and (U7A_RS16915 or U7A_RS15120) and unknown gene | -
METSOX1abc: L-methionine S-oxide transport via ABC system | ATP [cytosol] + Water [cytosol] + L-Methionine Sulfoxide [extracellular space] => ADP [cytosol] + proton [cytosol] + L-Methionine Sulfoxide [cytosol] + hydrogenphosphate [cytosol] | several | - | (U7A_RS15115 or U7A_RS16910) and (U7A_RS15120 or U7A_RS16915) and unknown gene | -
METSOX2abc: L-methionine R-oxide transport via ABC system | ATP [cytosol] + Water [cytosol] + L-methionine-R-sulfoxide [extracellular space] => ADP [cytosol] + proton [cytosol] + L-methionine-R-sulfoxide [cytosol] + hydrogenphosphate [cytosol] | several | - | (U7A_RS16910 or U7A_RS15115) and unknown gene and (U7A_RS15120 or U7A_RS16915) | -
METabc: L-methionine transport via ABC system | ATP [cytosol] + Water [cytosol] + L-methionine [extracellular space] => ADP [cytosol] + proton [cytosol] + L-methionine [cytosol] + hydrogenphosphate [cytosol] | several | - | 1158478.3.1774_28.peg or 1158478.3.1776_26.peg or 1158478.3.2230_23.peg or 1158478.3.2231_24.peg or 1158478.3.2581_23.peg or 1158478.3.2582_24.peg | -
METt2r: L-methionine reversible transport via proton symport | proton [extracellular space] + L-methionine [extracellular space] <=> proton [cytosol] + L-methionine [cytosol] | several | - | 1158478.3.1419.peg | -
MK8t: Menaquinone Secretion/ Uptake (Menaquinone 8) | Menaquinone 8 [cytosol] <=> Menaquinone 8 [extracellular space] | several | - | - | -
MNLpts: mannitol transport via PEP:Pyr PTS | D-Mannitol [extracellular space] + Phosphoenolpyruvate [cytosol] => D-Mannitol 1-phosphate [cytosol] + Pyruvate [cytosol] | several | - | unknown gene and U7A_RS10270 and U7A_RS10280 and U7A_RS04855 and U7A_RS10270 | -
MNabc: manganese transport via ABC system | ATP [cytosol] + Water [cytosol] + Mn2+ [extracellular space] => ADP [cytosol] + proton [cytosol] + Mn2+ [cytosol] + hydrogenphosphate [cytosol] | several | 3.6.3.35 | U7A_RS16010 and unknown gene and U7A_RS16005 and U7A_RS16015 | -
MNt2: manganese transport in via proton symport | proton [extracellular space] + Mn2+ [extracellular space] => proton [cytosol] + Mn2+ [cytosol] | several | - | U7A_RS04960 | -
MQN7te: Menaquinone 7 secretion | Menaquinone 7 [cytosol] => Menaquinone 7 [extracellular space] | several | - | - | -
NACt2r: Nicotinic acid transport by proton symport reversible | proton [cytosol] + Nicotinate [cytosol] <=> proton [extracellular space] + Nicotinate [extracellular space] | several | - | - | -
NAt3: sodium transport out via proton antiport | proton [extracellular space] + Sodium [cytosol] => proton [cytosol] + Sodium [extracellular space] | several | - | (U7A_RS11680 or U7A_RS04490 or U7A_RS16000) or (U7A_RS10995 and (U7A_RS16000 or U7A_RS04490 or U7A_RS11680)) | -
NCAMt2r: Nicotinamide transport by proton symport reversible | proton [cytosol] + Nicotinamide [cytosol] <=> proton [extracellular space] + Nicotinamide [extracellular space] | several | - | - | -
NH4tb: Transport of Ammonium ion | Ammonium [extracellular space] <=> Ammonium [cytosol] | several | 3.2.1.18 | - | -
NIabc: nickel transport via ABC system | ATP [cytosol] + Water [cytosol] + nickel [extracellular space] => ADP [cytosol] + proton [cytosol] + nickel [cytosol] + hydrogenphosphate [cytosol] | several | 3.6.3.24 | U7A_RS12950 | -
NO3t2: nitrate transport in via proton symport | proton [extracellular space] + Nitrate [extracellular space] => proton [cytosol] + Nitrate [cytosol] | several | - | U7A_RS11425 | -
NO3t7: nitrate transport in via nitrite antiport | Nitrite [cytosol] + Nitrate [extracellular space] => Nitrite [extracellular space] + Nitrate [cytosol] | several | - | 1158478.3.1481_15.peg | -
O2t5i: O2 transport in via diffusion | O2 [extracellular space] => O2 [cytosol] | several | - | - | -
PBt: Lead (Pb+2) ABC transporter | ATP [cytosol] + Water [cytosol] + Lead [cytosol] => ADP [cytosol] + proton [cytosol] + Lead [extracellular space] + hydrogenphosphate [cytosol] | several | - | U7A_RS12255 | -
PIMEtr: pimelate transport via diffusion, reversible | Pimelate [extracellular space] <=> Pimelate [cytosol] | several | - | - | -
PIabc: phosphate transport via ABC system | ATP [cytosol] + Water [cytosol] + hydrogenphosphate [extracellular space] => ADP [cytosol] + proton [cytosol] + 2 hydrogenphosphate [cytosol] | several | 3.6.3.27 | U7A_RS06360 and U7A_RS06365 and U7A_RS06370 and U7A_RS06375 | -
PIt6bi: PIt6b irreversible | proton [extracellular space] + hydrogenphosphate [extracellular space] => proton [cytosol] + hydrogenphosphate [cytosol] | several | - | U7A_RS16165 | -
PIt7ir | 3 Sodium [extracellular space] + hydrogenphosphate [extracellular space] => 3 Sodium [cytosol] + hydrogenphosphate [cytosol] | several | - | U7A_RS13500 | -
PNTOt4: Pantothenate sodium symporter | Sodium [extracellular space] + (R)-Pantothenate [extracellular space] => Sodium [cytosol] + (R)-Pantothenate [cytosol] | several | - | 1158478.3.1010_1.peg | -
PPIt2e: Diphosphate export via proton symport | proton [cytosol] + Diphosphate [cytosol] => proton [extracellular space] + Diphosphate [extracellular space] | several | - | U7A_RS16165 | -
PROPAT4te: Transport of Proline via Pat4 | L-proline [extracellular space] <=> L-proline [cytosol] | several | - | U7A_RS15730 | -
PROt2: L proline transport in via proton symport | proton [extracellular space] + L-proline [extracellular space] => proton [cytosol] + L-proline [cytosol] | several | - | U7A_RS15730 | -
PROt4: Na+/Proline-L Symporter | Sodium [extracellular space] + L-proline [extracellular space] => Sodium [cytosol] + L-proline [cytosol] | several | - | U7A_RS09125 | -
PTRCabc: Putrescine-ABC transport | ATP [cytosol] + Water [cytosol] + Putrescine [extracellular space] => ADP [cytosol] + proton [cytosol] + hydrogenphosphate [cytosol] + Putrescine [cytosol] | several | 3.6.3.31 | unknown gene and U7A_RS04940 and U7A_RS04935 and U7A_RS04930 and unknown genes and U7A_RS04945 | -
RIBFLVt2r: riboflavin transport in via proton symport reversible | proton [extracellular space] + Riboflavin [extracellular space] <=> proton [cytosol] + Riboflavin [cytosol] | several | - | U7A_RS06830 | -
SALCpts: salicin transport via PEP:Pyr PTS | Phosphoenolpyruvate [cytosol] + Salicin [extracellular space] => Pyruvate [cytosol] + Salicin 6-phosphate [cytosol] | several | - | unknown genes and U7A_RS04855 and unknown genes | -
SBTpts: D sorbitol transport via PEPPyr PTS | Phosphoenolpyruvate [cytosol] + D-glucitol [extracellular space] => Pyruvate [cytosol] + D-Sorbitol 6-phosphate [cytosol] | several | - | U7A_RS04855 and unknown genes | -
SERt2r: L-serine reversible transport via proton symport | proton [extracellular space] + L-serine [extracellular space] <=> proton [cytosol] + L-serine [cytosol] | several | - | U7A_RS07850 or U7A_RS11675 | -
SHEMEabc: Siroheme transport via ABC system | ATP [cytosol] + Water [cytosol] + Siroheme [extracellular space] => ADP [cytosol] + proton [cytosol] + hydrogenphosphate [cytosol] + Siroheme [cytosol] | several | - | - | -
SO4t2: sulfate transport in via proton symport | proton [extracellular space] + sulfate [extracellular space] <=> proton [cytosol] + sulfate [cytosol] | several | - | - | -
SPMDabc: spermidine transport via ABC system | ATP [cytosol] + Water [cytosol] + Spermidine [extracellular space] => ADP [cytosol] + proton [cytosol] + hydrogenphosphate [cytosol] + Spermidine [cytosol] | several | 3.6.3.31 | U7A_RS04935 and U7A_RS04930 and unknown gene and U7A_RS04940 and U7A_RS04945 and unknown genes | -
SUCCt2r: succinate transport via proton symport | proton [extracellular space] + Succinate [extracellular space] <=> proton [cytosol] + Succinate [cytosol] | several | - | - | -
SUCpts: sucrose transport via PEP:Pyr PTS | Phosphoenolpyruvate [cytosol] + Sucrose [extracellular space] => Pyruvate [cytosol] + Sucrose 6-phosphate [cytosol] | several | 2.7.1.69 | U7A_RS11380 and unknown gene and U7A_RS04855 and U7A_RS11380 | -
THMDt2r: Thymidine Transport in via Proton Symport Reversible | proton [extracellular space] + Thymidine [extracellular space] <=> proton [cytosol] + Thymidine [cytosol] | several | - | U7A_RS15470 | -
THMDt4: Thymidine Transport in via Sodium Symport | Sodium [extracellular space] + Thymidine [extracellular space] => Sodium [cytosol] + Thymidine [cytosol] | several | - | U7A_RS14515 | -
TMAOt2r: Trimethylamine N-oxide transport via proton symport, reversible | proton [extracellular space] + Trimethylamine N-oxide [extracellular space] <=> proton [cytosol] + Trimethylamine N-oxide [cytosol] | several | - | - | -
TMAt2r: Trimethylamine transport via proton symport, reversible | proton [extracellular space] + trimethylamine [extracellular space] <=> proton [cytosol] + trimethylamine [cytosol] | several | - | - | -
TREpts: trehalose transport via PEP:Pyr PTS | Phosphoenolpyruvate [cytosol] + Trehalose [extracellular space] => Pyruvate [cytosol] + alpha,alpha-Trehalose 6-phosphate [cytosol] | several | 2.7.1.69 | U7A_RS15170 and U7A_RS04855 and unknown gene and U7A_RS15170 | -
URAt2: uracil transport in via proton symport | proton [extracellular space] + uracil [extracellular space] => proton [cytosol] + uracil [cytosol] | several | - | U7A_RS05430 | -
UREAt: Urea Transport via Facilitate Diffusion | Urea [extracellular space] <=> Urea [cytosol] | several | - | U7A_RS10930 | -
URIt2r: Uridine Transport in via Proton Symport Reversible | proton [extracellular space] + Uridine [extracellular space] <=> proton [cytosol] + Uridine [cytosol] | several | - | U7A_RS15470 | -
URIt4: Uridine Transport in via Sodium Symport | Sodium [extracellular space] + Uridine [extracellular space] => Sodium [cytosol] + Uridine [cytosol] | several | - | U7A_RS14515 | -
VALt2r: L-valine reversible transport via proton symport | proton [extracellular space] + L-valine [extracellular space] <=> proton [cytosol] + L-valine [cytosol] | several | - | U7A_RS06465 or U7A_RS14480 or U7A_RS13895 | -
VALt4: L-Valine Transport in via Sodium Symport | Sodium [extracellular space] + L-valine [extracellular space] => Sodium [cytosol] + L-valine [cytosol] | several | - | 1158478.3.501_27.peg | -
XANt2: xanthine transport in via proton symport | proton [extracellular space] + Xanthine [extracellular space] => proton [cytosol] + Xanthine [cytosol] | several | - | 1158478.3.2183.peg | -
ZNabc: zinc transport via ABC system | ATP [cytosol] + Water [cytosol] + Zinc [extracellular space] => ADP [cytosol] + proton [cytosol] + hydrogenphosphate [cytosol] + Zinc [cytosol] | several | 3.6.3.5 | U7A_RS07170 and unknown gene and U7A_RS07175 | -
r1144: Major Facilitator (Mfs) Tcdb:2.A.18.6.3 | L-glutamate [extracellular space] + Sodium [extracellular space] => L-glutamate [cytosol] + Sodium [cytosol] | several | - | U7A_RS11215 | -
r1421: Free Diffusion | formaldehyde [extracellular space] <=> formaldehyde [cytosol] | several | - | - | -
r2137: Major Facilitator(MFS) TCDB:2.A.1.14.6 | Chloride [extracellular space] <=> Chloride [cytosol] | several | - | - | -
ADOCBLabc: Adenosylcobalamin transport via ABC system | Adenosylcobalamin [extracellular space] + ATP [cytosol] + Water [cytosol] => Adenosylcobalamin [cytosol] + ADP [cytosol] + proton [cytosol] + hydrogenphosphate [cytosol] | several | - | 1158478.3.1270_55.peg or 1158478.3.2380_55.peg | -
CBLTDe: Release of B12 by SIMPle Diffusion | Adenosylcobalamin [cytosol] => Adenosylcobalamin [extracellular space] | several | - | - | -
CBL1abc: Cob(1)alamin transport via ABC system | ATP [cytosol] + Cob(I)alamin [extracellular space] + Water [cytosol] => ADP [cytosol] + Cob(I)alamin [cytosol] + proton [cytosol] + hydrogenphosphate [cytosol] | several | 3.6.3.33 | - | -
CBl1te: Cobalamin secretion | Cob(I)alamin [cytosol] => Cob(I)alamin [extracellular space] | several | - | - | -
Cuabc: Copper transport via ABC system | ATP [cytosol] + Cu2+ [extracellular space] + Water [cytosol] => ADP [cytosol] + Cu2+ [cytosol] + proton [cytosol] + hydrogenphosphate [cytosol] | several | 3.6.3.4 | U7A_RS12255 | -
Cut1: Copper export via ATPase | ATP [cytosol] + Cu2+ [cytosol] + Water [cytosol] => ADP [cytosol] + Cu2+ [extracellular space] + proton [cytosol] + hydrogenphosphate [cytosol] | several | 3.6.3, 3.6.3.4 | U7A_RS12255 | -
HKt: H+/K+ Gastric/Non-Gastric P-ATPase And ABC ATPase | ATP [cytosol] + Water [cytosol] + potassium [extracellular space] => ADP [cytosol] + proton [extracellular space] + potassium [cytosol] + hydrogenphosphate [cytosol] | several | 3.6.3.10, 3.6.3.12 | (U7A_RS13370 or U7A_RS09900) or (U7A_RS09905 or U7A_RS13365) or (U7A_RS13375 or U7A_RS09895) | -
Kt1r: potassium transport via uniport reversible (facilitated diffusion) | potassium [extracellular space] <=> potassium [cytosol] | several | - | - | -
Kt3: potassium proton antiporter irreversible | proton [extracellular space] + potassium [cytosol] => proton [cytosol] + potassium [extracellular space] | several | - | U7A_RS04875 | -
NH4t4: ammonium transport out via K+ antiport | potassium [cytosol] + Ammonium [extracellular space] => potassium [extracellular space] + Ammonium [cytosol] | several | - | U7A_RS09715 | -
MG2abc: magnesium transport via ABC system | ATP [cytosol] + Water [cytosol] + magnesium [extracellular space] => ADP [cytosol] + proton [cytosol] + magnesium [cytosol] + hydrogenphosphate [cytosol] | several | 3.6.3.2 | - | -
MGt5: magnesium transport in/out via permease (no H+) | magnesium [cytosol] <=> magnesium [extracellular space] | several | - | U7A_RS11225 or U7A_RS11375 | -
RIBABCte: D-ribose transport out via ABC system | ATP [cytosol] + Water [cytosol] + D-ribose [cytosol] => ADP [cytosol] + proton [cytosol] + hydrogenphosphate [cytosol] + D-ribose [extracellular space] | several | - | unknown genes and U7A_RS14300 and unknown gene | -
RIBabc: D-ribose transport via ABC system | ATP [cytosol] + Water [cytosol] + D-ribose [extracellular space] => ADP [cytosol] + proton [cytosol] + hydrogenphosphate [cytosol] + D-ribose [cytosol] | several | 3.6.3.17 | (unknown gene and U7A_RS14300 and unknown genes or U7A_RS14305 | -
THMabc: thiamine transport via ABC system | ATP [cytosol] + Water [cytosol] + Thiamin [extracellular space] => ADP [cytosol] + proton [cytosol] + hydrogenphosphate [cytosol] + Thiamin [cytosol] | several | - | - | -
THMt3i: Thiamine Transport in via Proton Antiport irreversible | proton [extracellular space] + Thiamin [cytosol] => proton [cytosol] + Thiamin [extracellular space] | several | - | - | -